De Novo Triacylglycerol Biosynthesis TG(20:4(5Z,8Z,11Z,14Z)/22:5(7Z,10Z,13Z,16Z,19Z)/24:1(15Z)) (SMP0068111, PW069121)

Organism: Mus musculus
Category: Metabolite Pathway / Metabolic

Summary
A triglyceride (TG, triacylglycerol, TAG, or triacylglyceride) is an ester derived from glycerol and three fatty acids. Triglycerides are the main constituents of body fat in humans and other animals, as well as vegetable fat. They are also present in the blood to enable the bidirectional transference of adipose fat and blood glucose from the liver, and are a major component of human skin oils (Wikipedia). De novo biosynthesis of triglycerides is also known as the phosphatidic acid pathway, and it is mainly associated with the liver and adipose tissue. All membrane-localized enzymes are coloured dark green in the image. First, dihydroxyacetone phosphate (or glycerone phosphate) from glycolysis is used by the cytosolic enzyme glycerol-3-phosphate dehydrogenase [NAD(+)] to synthesize sn-glycerol 3-phosphate. Second, the mitochondrial outer membrane enzyme glycerol-3-phosphate acyltransferase esterifies an acyl-group to the sn-1 position of sn-glycerol 3-phosphate to form 1-acyl-sn-glycerol 3-phosphate (lysophosphatidic acid or LPA). The next three steps are localized to the endoplasmic reticulum membrane. The enzyme 1-acyl-sn-glycerol-3-phosphate acyltransferase converts LPA into phosphatidic acid (1,2-diacyl-sn-glycerol 3-phosphate) by esterifying an acyl-group to the sn-2 position of the glycerol backbone. Next, magnesium-dependent phosphatidate phosphatase catalyzes the conversion of phosphatidic acid into diacylglycerol. Last, the enzyme diacylglycerol O-acyltransferase synthesizes triacylglycerol from diacylglycerol and a fatty acyl-CoA.

Reactions
1. NADH + Dihydroxyacetone phosphate + Hydrogen Ion => NAD + Glycerol 3-phosphate; catalyst: Glycerol-3-phosphate dehydrogenase [NAD(+)], cytoplasmic (Gpd1)
2. Arachidonyl-CoA + Glycerol 3-phosphate => Coenzyme A + LPA(20:4(5Z,8Z,11Z,14Z)/0:0); catalyst: Glycerol-3-phosphate acyltransferase 1, mitochondrial (Gpam)
3. Transport: LPA(20:4(5Z,8Z,11Z,14Z)/0:0) [Mitochondrial Outer Membrane] => LPA(20:4(5Z,8Z,11Z,14Z)/0:0) [Endoplasmic Reticulum Membrane]
4. Clupanodonoyl-CoA + LPA(20:4(5Z,8Z,11Z,14Z)/0:0) => Coenzyme A + PA(20:4(5Z,8Z,11Z,14Z)/22:5(7Z,10Z,13Z,16Z,19Z)); catalyst: 1-acyl-sn-glycerol-3-phosphate acyltransferase beta (Agpat2)
5. Water + PA(20:4(5Z,8Z,11Z,14Z)/22:5(7Z,10Z,13Z,16Z,19Z)) => DG(20:4(5Z,8Z,11Z,14Z)/22:5(7Z,10Z,13Z,16Z,19Z)/0:0) + Phosphate; catalyst: Phosphatidate phosphatase LPIN1 (Lpin1)
6. Nervonoyl-CoA + DG(20:4(5Z,8Z,11Z,14Z)/22:5(7Z,10Z,13Z,16Z,19Z)/0:0) => Coenzyme A + TG(20:4(5Z,8Z,11Z,14Z)/22:5(7Z,10Z,13Z,16Z,19Z)/24:1(15Z)); catalyst: Diacylglycerol O-acyltransferase 1 (Dgat1)

Linked pathways
Glycolysis via Dihydroxyacetone phosphate

Proteins
Diacylglycerol O-acyltransferase 1 (Dgat1, Q9Z2A7); Glycerol-3-phosphate acyltransferase 1, mitochondrial (Gpam, Q61586); Phosphatidate phosphatase LPIN1 (Lpin1, Q91ZP3); 1-acyl-sn-glycerol-3-phosphate acyltransferase beta (Agpat2, Q8K3K7); Glycerol-3-phosphate dehydrogenase [NAD(+)], cytoplasmic (Gpd1, P13707)

Metabolites
Arachidonyl-CoA; Clupanodonoyl-CoA; Coenzyme A; DG(20:4(5Z,8Z,11Z,14Z)/22:5(7Z,10Z,13Z,16Z,19Z)/0:0); Dihydroxyacetone phosphate; Glycerol 3-phosphate; Hydrogen Ion; LPA(20:4(5Z,8Z,11Z,14Z)/0:0); NAD; NADH; Nervonoyl-CoA; PA(20:4(5Z,8Z,11Z,14Z)/22:5(7Z,10Z,13Z,16Z,19Z)); Phosphate; TG(20:4(5Z,8Z,11Z,14Z)/22:5(7Z,10Z,13Z,16Z,19Z)/24:1(15Z)); Water

References
PMID 8944226, PMID 3027100, PMID 3755721, PMID 3015943, PMID 11792863, PMID 11138012, PMID 16141072